Cardiolipin Biosynthesis CL(i-12:0/18:2(9Z,11Z)/i-16:0/i-14:0) (SMP0049310, PW050218)

Organism: Homo sapiens
Category: Disease

Reactions and transport
1. NADH + Dihydroxyacetone phosphate + Hydrogen Ion => NAD + Glycerol 3-phosphate; catalysed by Glycerol-3-phosphate dehydrogenase [NAD(+)], cytoplasmic (GPD1)
2. Isododecanoyl-CoA + Glycerol 3-phosphate => Coenzyme A + LPA(i-12:0/0:0); catalysed by Glycerol-3-phosphate acyltransferase 1, mitochondrial (GPAM)
3. LPA(i-12:0/0:0) + (9Z,11Z)-Octadecadienoyl-CoA => Coenzyme A + PA(i-12:0/18:2(9Z,11Z)); catalysed by 1-acyl-sn-glycerol-3-phosphate acyltransferase epsilon (AGPAT5)
4. Cytidine triphosphate + PA(i-12:0/18:2(9Z,11Z)) => CDP-DG(i-12:0/18:2(9Z,11Z)) + Pyrophosphate; catalysed by Phosphatidate cytidylyltransferase 2 (CDS2); EC 2.7.7.41
5. CDP-DG(i-12:0/18:2(9Z,11Z)) + Glycerol 3-phosphate => Cytidine monophosphate + PGP(i-12:0/18:2(9Z,11Z)); catalysed by CDP-diacylglycerol--glycerol-3-phosphate 3-phosphatidyltransferase, mitochondrial (PGS1); EC 2.7.8.5
6. PGP(i-12:0/18:2(9Z,11Z)) + Water => PG(i-12:0/18:2(9Z,11Z)) + Phosphate; catalysed by Phosphatidylglycerophosphatase and protein-tyrosine phosphatase 1 (PTPMT1)
7. CDP-DG(i-16:0/i-14:0) + PG(i-12:0/18:2(9Z,11Z)) => Cytidine monophosphate + CL(i-12:0/18:2(9Z,11Z)/i-16:0/i-14:0); catalysed by Cardiolipin synthase (CRLS1)

Linked pathways
Glycolysis via Dihydroxyacetone phosphate

Proteins
Phosphatidate cytidylyltransferase 2 (CDS2, O95674); Cardiolipin synthase (CRLS1, Q9UJA2); CDP-diacylglycerol--glycerol-3-phosphate 3-phosphatidyltransferase, mitochondrial (PGS1, Q32NB8); Glycerol-3-phosphate acyltransferase 1, mitochondrial (GPAM, Q9HCL2); Glycerol-3-phosphate dehydrogenase [NAD(+)], cytoplasmic (GPD1, P21695); Phosphatidylglycerophosphatase and protein-tyrosine phosphatase 1 (PTPMT1, Q8WUK0); 1-acyl-sn-glycerol-3-phosphate acyltransferase epsilon (AGPAT5, Q9NUQ2)

Metabolites
(9Z,11Z)-Octadecadienoyl-CoA; CDP-DG(i-12:0/18:2(9Z,11Z)); CDP-DG(i-16:0/i-14:0); CL(i-12:0/18:2(9Z,11Z)/i-16:0/i-14:0); Coenzyme A; Cytidine monophosphate; Cytidine triphosphate; Dihydroxyacetone phosphate; Glycerol 3-phosphate; Hydrogen Ion; Isododecanoyl-CoA; LPA(i-12:0/0:0); NAD; NADH; PA(i-12:0/18:2(9Z,11Z)); PG(i-12:0/18:2(9Z,11Z)); PGP(i-12:0/18:2(9Z,11Z)); Phosphate; Pyrophosphate; Water

Summary
Cardiolipin (CL) is an important component of the inner mitochondrial membrane where it constitutes about 20% of the total lipid composition. It is essential for the optimal function of numerous enzymes that are involved in mitochondrial energy metabolism. (Wikipedia) Cardiolipin biosynthesis occurs mainly in the mitochondria, but there also exists an alternative synthesis route for CDP-diacylglycerol that takes place in the endoplasmic reticulum. This second route may supplement this pathway. All membrane-localized enzymes are coloured dark green in the image. First, dihydroxyacetone phosphate (or glycerone phosphate) from glycolysis is used by the cytosolic enzyme glycerol-3-phosphate dehydrogenase [NAD(+)] to synthesize sn-glycerol 3-phosphate. Second, the mitochondrial outer membrane enzyme glycerol-3-phosphate acyltransferase esterifies an acyl-group to the sn-1 position of sn-glycerol 3-phosphate to form 1-acyl-sn-glycerol 3-phosphate (lysophosphatidic acid or LPA). Third, the enzyme 1-acyl-sn-glycerol-3-phosphate acyltransferase converts LPA into phosphatidic acid (PA or 1,2-diacyl-sn-glycerol 3-phosphate) by esterifying an acyl-group to the sn-2 position of the glycerol backbone. PA is then transferred to the inner mitochondrial membrane to continue cardiolipin synthesis. Fourth, magnesium-dependent phosphatidate cytidylyltransferase catalyzes the conversion of PA into CDP-diacylglycerol. Fifth, CDP-diacylglycerol--glycerol-3-phosphate 3-phosphatidyltransferase synthesizes phosphatidylglycerophosphate (PGP). Sixth, phosphatidylglycerophosphatase and protein-tyrosine phosphatase dephosphorylates PGP to form phosphatidylglycerol (PG). Last, cardiolipin synthase catalyzes the synthesis of cardiolipin by transferring a phosphatidyl group from a second CDP-diacylglycerol to PG. It requires a divalent metal cation cofactor. Newly synthesized cardiolipins undergo remodeling, a process carried out by the enzyme tafazzin. A mutated tafazzin gene disrupts this post-synthetic remodeling and causes Barth syndrome (BTHS), an X-linked human disease (PMID: 16973164). BTHS patients seem to lack acyl specificity and consequently, many potential cardiolipin species can exist (PMID: 16226238).

References
PMID 16678169, PMID 21173190, PMID 22409430, PMID 18238778, PMID 16460752, PMID 24549054, PMID 7772607, PMID 14702039, PMID 17974005